Pathway: Microbial metabolism in diverse environments - Bacteriovorax sp. As-1
KEGG pathway bavx01120
Organism: Bacteriovorax sp. As-1
Projected from a reference pathway through KEGG orthologs, so not all of it need apply to this organism.
Only part of this genome's gene assignments is listed here.
Class: Pathway map

[Reactions]
* Succinate <=> Succinyl-CoA. ATP + Succinate + CoA <=> ADP + Orthophosphate + Succinyl-CoA (R00405, EC 6.2.1.5). Catalysed by succinyl-CoA synthetase alpha subunit: sucD (ACN20O_15880).
* Acetate <=> Acetyl-CoA. ATP + Acetate + CoA <=> AMP + Diphosphate + Acetyl-CoA (R00235, EC 6.2.1.1). Catalysed by acetyl-CoA synthetase: acs (ACN20O_16090).
* Nitrite <=> Ammonia. Ammonia + 2 H2O + 6 Ferricytochrome c <=> Nitrite + 6 Ferrocytochrome c + 6 H+ (R05712, EC 1.7.2.2). Catalysed by cytochrome c nitrite reductase small subunit: nrfH (ACN20O_03670).
* Pyruvate <=> Phosphoenolpyruvate. ATP + Pyruvate <=> ADP + Phosphoenolpyruvate (R00200, EC 2.7.1.40). Catalysed by pyruvate kinase: pyk (ACN20O_14955).
* Phosphoenolpyruvate <=> 3-Phosphonopyruvate (R00661, EC 5.4.2.9). Catalysed by phosphoenolpyruvate phosphomutase: aepX (ACN20O_05270).
* Pyruvate <=> Acetyl-CoA. Pyruvate + CoA + NAD+ <=> Acetyl-CoA + CO2 + NADH + H+ (R00209, EC 1.2.1.104). Catalysed by dihydrolipoyl dehydrogenase: lpdA (ACN20O_01610), lpdA (ACN20O_02900).
* 2-Oxoglutarate <=> Succinyl-CoA. 2-Oxoglutarate + CoA + NAD+ <=> Succinyl-CoA + CO2 + NADH + H+ (R08549, EC 1.2.1.105). Catalysed by dihydrolipoyl dehydrogenase: lpdA.
* LL-2,6-Diaminoheptanedioate <=> meso-2,6-Diaminoheptanedioate (R02735, EC 5.1.1.7). Catalysed by diaminopimelate epimerase: dapF (ACN20O_06195).
